Cardiolipin Biosynthesis CL(22:5(4Z,7Z,10Z,13Z,16Z)/18:4(6Z,9Z,12Z,15Z)/18:1(9Z)/22:5(7Z,10Z,13Z,16Z,19Z)) (SMP0327152)

Organism: Mus musculus
Category: Metabolite Pathway / Metabolic

Description
Cardiolipin (CL) is an important component of the inner mitochondrial membrane where it constitutes about 20% of the total lipid composition. It is essential for the optimal function of numerous enzymes that are involved in mitochondrial energy metabolism (Wikipedia). Cardiolipin biosynthesis occurs mainly in the mitochondria, but there also exists an alternative synthesis route for CDP-diacylglycerol that takes place in the endoplasmic reticulum. This second route may supplement this pathway. All membrane-localized enzymes are coloured dark green in the image. First, dihydroxyacetone phosphate (or glycerone phosphate) from glycolysis is used by the cytosolic enzyme glycerol-3-phosphate dehydrogenase [NAD(+)] to synthesize sn-glycerol 3-phosphate. Second, the mitochondrial outer membrane enzyme glycerol-3-phosphate acyltransferase esterifies an acyl-group to the sn-1 position of sn-glycerol 3-phosphate to form 1-acyl-sn-glycerol 3-phosphate (lysophosphatidic acid or LPA). Third, the enzyme 1-acyl-sn-glycerol-3-phosphate acyltransferase converts LPA into phosphatidic acid (PA or 1,2-diacyl-sn-glycerol 3-phosphate) by esterifying an acyl-group to the sn-2 position of the glycerol backbone. PA is then transferred to the inner mitochondrial membrane to continue cardiolipin synthesis. Fourth, magnesium-dependent phosphatidate cytidylyltransferase catalyzes the conversion of PA into CDP-diacylglycerol. Fifth, CDP-diacylglycerol--glycerol-3-phosphate 3-phosphatidyltransferase synthesizes phosphatidylglycerophosphate (PGP). Sixth, phosphatidylglycerophosphatase and protein-tyrosine phosphatase dephosphorylates PGP to form phosphatidylglycerol (PG). Last, cardiolipin synthase catalyzes the synthesis of cardiolipin by transferring a phosphatidyl group from a second CDP-diacylglycerol to PG. It requires a divalent metal cation cofactor.

References
PMID 3027100, PMID 3755721, PMID 3015943, PMID 1721057, PMID 16682971, PMID 16141072